PC (cumbof/muODE): L-alanine degradation I
Organism: an organism or community that the file does not name
6 reactions and 2 genes.

- L-Alanine ⇌ D-Alanine in the cytosol. alanine racemase (EC 5.1.1.10, 5.1.1.1), encoded by CP102288_1_173 or CP102288_1_2708. KEGG R00401; MetaNetX MNXR95693.
- L-Glutamine ⇌ D-Glutamine in the cytosol. glutamine racemase (EC 5.1.1.10, 5.1.1.1), encoded by CP102288_1_173 or CP102288_1_2708. KEGG R00579; MetaNetX MNXR106589.
- L-Serine ⇌ D-Serine in the cytosol. serine racemase (EC 5.1.1.10, 5.1.1.1), encoded by CP102288_1_173 or CP102288_1_2708. KEGG R00589; MetaNetX MNXR104348.
- Ornithine ⇌ D-Ornithine in the cytosol. ornithine racemase (EC 5.1.1.10, 5.1.1.1), encoded by CP102288_1_173 or CP102288_1_2708. KEGG R00672; MetaNetX MNXR106636.
- L-Cysteine ⇌ D-Cysteine in the cytosol. 2-Amino-3-mercaptopropionic acid racemase (EC 5.1.1.10, 5.1.1.1), encoded by CP102288_1_173 or CP102288_1_2708. KEGG R00903; MetaNetX MNXR106740.
- L-Amino acid ⇌ D-Amino acid in the cytosol. amino-acid racemase (EC 5.1.1.10, 5.1.1.1), encoded by CP102288_1_173 or CP102288_1_2708. KEGG R01265; MetaNetX MNXR106895.

Genes: CP102288_1_173, CP102288_1_2708